Aminosugar metabolism in Enterococcus faecalis B1933
Subsystem of AGORA2 Enterococcus faecalis B1933, a genome-scale metabolic model of Enterococcus faecalis B1933, version 2.01. It holds 12 reactions and 16 genes.

1. N-Acetylglucosamine Kinase (ACGAMK), EC 2.7.1.59
   N-acetyl-D-glucosamine + ATP -> N-acetyl-D-glucosamine 6-phosphate(2-) + ADP + H+  (cytosol)

2. N-Acetylglucosamine-6-Phosphate Deacetylase (AGDC), EC 3.5.1.25
   N-acetyl-D-glucosamine 6-phosphate(2-) + H2O -> Acetate + D-Glucosamine 6-phosphate  (cytosol)
   Genes: SO9_RS10955 or SO9_RS19100

3. Glucosamine-6-Phosphate Deaminase (G6PDA), EC 3.5.99.6
   D-Glucosamine 6-phosphate + H2O -> D-Fructose 6-phosphate + Ammonium  (cytosol)
   Genes: SO9_RS06650 or SO9_RS06725

4. Glutamine-Fructose-6-Phosphate Transaminase (GF6PTA), EC 2.6.1.16
   D-Fructose 6-phosphate + L-glutamine -> D-Glucosamine 6-phosphate + L-glutamate  (cytosol)
   Genes: 1157383.3.2069.peg

5. N-acetylmannosamine 6-phosphate epimerase (AMANAPEr), EC 5.1.3.9
   N-acetyl-D-mannosamine 6-phosphate(2-) <-> N-acetyl-D-glucosamine 6-phosphate(2-)  (cytosol)
   Genes: SO9_RS07125

6. UDP-N-Acetylglucosamine Diphosphorylase (UAGDP), EC 2.7.7.23
   N-Acetyl-D-glucosamine 1-phosphate + H+ + UTP -> Diphosphate + UDP-N-acetyl-alpha-D-glucosamine(2-)  (cytosol)
   Genes: 1157383.3.102_5_4.peg

7. UDP-N-acetylglucosamine 2-epimerase (UAG2E), EC 5.1.3.14
   UDP-N-acetyl-alpha-D-glucosamine(2-) <-> UDP-N-acetyl-D-mannosamine  (cytosol)
   Genes: SO9_RS18170

8. beta-1,4-N-acetylmannosaminyltransferase (UACMAMAT), EC 2.4.1.187
   UDP-N-acetyl-D-mannosamine + Undecaprenyl diphospho N-acetyl-glucosamine <-> N-Acetyl-beta-D-mannosaminyl-1,4-N-acetyl-D- glucosaminyldiphosphoundecaprenol + H+ + UDP  (cytosol)
   Genes: SO9_RS10265

9. UDP-N-acetyl-D-glucosamine 2-epimerase (Hydrolysis) (UAG2EMA), EC 3.2.1.183, 5.1.3.14, 5.1.3.7
   H2O + UDP-N-acetyl-alpha-D-glucosamine(2-) <-> N-acetyl-D-mannosamine + H+ + UDP  (cytosol)
   Genes: SO9_RS18170

10. UDP-N-Acetylglucosamine 4-Epimerase (UAG4E), EC 5.1.3.7
   UDP-N-acetyl-alpha-D-glucosamine(2-) <-> UDP-N-acetyl-D-galactosamine(2-)  (cytosol)
   Genes: SO9_RS15030 or SO9_RS17495 or SO9_RS07650 or SO9_RS09765

11. UDP-N-acetylglucosamine 1-carboxyvinyltransferase (EC 2.5.1.7) (UAGCVT_r)
   Phosphoenolpyruvate + UDP-N-acetyl-alpha-D-glucosamine(2-) <-> phosphate + UDP-N-acetyl-3-O-(1-carboxyvinyl)-D-glucosamine  (cytosol)
   Genes: SO9_RS16680 or SO9_RS10245

12. UDPgalactopyranose mutase (UDPGALM), EC 5.4.99.9
   UDP-D-galactose(2-) -> UDP-D-galacto-1,4-furanose  (cytosol)
   Genes: SO9_RS16295

Genes: SO9_RS10955, SO9_RS19100, SO9_RS07125, SO9_RS06650, SO9_RS06725, 1157383.3.2069.peg, SO9_RS10265, SO9_RS18170, SO9_RS15030, SO9_RS17495, SO9_RS07650, SO9_RS09765, SO9_RS16680, SO9_RS10245, 1157383.3.102_5_4.peg, SO9_RS16295